Reactions with no subsystem in Bacteroides salanitronis (metagenomic species pangenome msp_0934) (part 1 of 2)
Subsystem of Gut microbiome atlas model msp_0934, a genome-scale metabolic model of Bacteroides salanitronis (metagenomic species pangenome msp_0934). It holds 417 reactions.

reaction | equation | compartment | EC | gene rule | PMID
4-(4-Deoxy-beta-D-gluc-4-enuronosyl)-D-galacturonate lyase | 4-(4-Deoxy-beta-D-gluc-4-enuronosyl)-D-galacturonate => 2 5-Dehydro-4-deoxy-D-glucuronate | cytosol | 4.2.2.6 | - | -
Triphosphate phosphohydrolase | Phosphate + PPi => H2O + Triphosphate | cytosol | 3.6.1.25, 3.6.1.1 | - | -
ATP:polyphosphate phosphotransferase | ADP + H+ + Triphosphate => ATP + PPi | cytosol | 2.7.4.1 | - | -
adenylate kinase (Inorganic triphosphate) | AMP + H+ + Triphosphate <=> ADP + PPi | cytosol | 2.7.4.3 | - | -
Adenosine 3',5'-bisphosphate 3'(2')-phosphohydrolase | H2O + Adenosine 3-5-bisphosphate => Phosphate + AMP + H+ | cytosol | 3.1.3.7 | - | -
S-Adenosyl-L-homocysteine aminohydrolase | NH3 + S-Inosyl-L-homocysteine => H2O + S-Adenosyl-homocysteine + H+ | cytosol | 3.5.4.28 | - | -
uroporphyrinogen methyltransferase | 2 S-Adenosyl-L-methionine + UroporphyrinogenIII <=> 2 S-Adenosyl-homocysteine + 4 H+ + Sirohydrochlorin | cytosol | 2.1.1.107 | - | -
sirohydrochlorin ferrochelatase | Fe2+ + Sirohydrochlorin <=> 2 H+ + Siroheme | cytosol | - | - | -
Biomass_Bacteria | 54.613 H2O + 59.98 ATP + 0.001787 NAD + 4.5e-05 NADH + 0.000335 NADPH + 0.000112 NADP + 0.000168 CoA + 0.01128 NH3 + 0.000223 FAD + 0.000223 Pyridoxal phosphate + 0.000223 S-Adenosyl-L-methionine + 0.000279 Acetyl-CoA + 0.2557 L-Glutamate + 0.000223 Heme + 0.003008 Mn2+ + 0.5953 Glycine + 0.003008 Zn2+ + 0.4991 L-Alanine + 0.2091 GTP + 0.3334 L-Lysine + 0.2342 L-Aspartate + 0.000223 GSH + 0.00376 Sulfate + 0.2874 L-Arginine + 0.1298 CTP + 0.2557 L-Glutamine + 0.2097 L-Serine + 0.000223 TPP + 0.003008 Cu2+ + 0.1493 L-Methionine + 0.1401 UTP + 0.004512 Ca2+ + 0.05523 L-Tryptophan + 0.18 L-Phenylalanine + 0.134 L-Tyrosine + 3.1e-05 Malonyl-CoA + 9.8e-05 Succinyl-CoA + 0.08899 L-Cysteine + 0.000223 Tetrahydrofolate + 0.004512 Cl- + 0.4378 L-Leucine + 0.02481 dATP + 0.03327 Putrescine + 0.0921 L-Histidine + 0.000223 5-10-Methylenetetrahydrofolate + 0.2148 L-Proline + 0.2342 L-Asparagine + 0.003008 Co2+ + 0.4119 L-Valine + 0.2465 L-Threonine + 0.000223 10-Formyltetrahydrofolate + 0.000223 Chorismate + 0.000223 Riboflavin + 0.02561 dGTP + 0.007519 Mg + 0.006744 Spermidine + 0.2823 L-Isoleucine + 0.000223 5-Methyltetrahydrofolate + 0.02561 dCTP + 0.02481 TTP + 0.000223 Siroheme + 5.5e-05 Bactoprenyl diphosphate + 0.006767 Fe2+ + 0.006767 fe3 + 0.001345 two linked disacharide tripeptide murein units (uncrosslinked, middle of chain) + 0.000605 two disacharide linked murein units, tripeptide crosslinked tetrapeptide (A2pm->D-ala) (middle of chain) + 0.005381 two linked disacharide tetrapeptide murein units (uncrosslinked, middle of chain) + 0.005448 two disacharide linked murein units, tetrapeptide corsslinked tetrapeptide (A2pm->D-ala) (middle of chain) + 0.000673 three disacharide linked murein units (tetrapeptide crosslinked tetrapeptide (A2pm->D-ala) & tetrapeptide corsslinked tetrapeptide (A2pm->D-ala)) (middle of chain) => 59.81 ADP + 58.8062 Phosphate + 0.7498 PPi + 59.81 H+ + Biomass | cytosol | - | - | -
D-Mannose-6-phosphate ketol-isomerase | D-mannose-6-phosphate <=> D-fructose-6-phosphate | cytosol | 5.3.1.8 | - | -
Pyrophosphate:D-fructose-6-phosphate 1-phosphotransferase | PPi + D-fructose-6-phosphate => Phosphate + H+ + D-fructose-1,6-bisphosphate | cytosol | 2.7.1.90 | - | -
CTP:D-fructose-6-phosphate 1-phosphotransferase | CTP + D-fructose-6-phosphate => CDP + D-fructose-1,6-bisphosphate | cytosol | 2.7.1.11 | - | -
CTP:pyruvate O2-phosphotransferase | Phosphoenolpyruvate + CDP => Pyruvate + CTP | cytosol | 2.7.1.40 | - | -
Cystathionine L-homocysteine-lyase (deaminating) | H2O + Cystathionine <=> NH3 + Pyruvate + Homocysteine | cytosol | 4.4.1.8 | - | -
rxn05938 | CoA + Pyruvate + Oxidizedferredoxin => CO2 + Acetyl-CoA + H+ + Reducedferredoxin | cytosol | 1.2.7.1 | - | -
Acetyl-CoA:maltose O-acetyltransferase | Acetyl-CoA + Maltose => CoA + Acetyl-maltose | cytosol | 2.3.1.79 | - | -
Acetyl-CoA:chloramphenicol O3-acetyltransferase | Acetyl-CoA + Chloramphenicol => CoA + Chloramphenicol 3-acetate | cytosol | 2.3.1.28 | - | -
KAS8 | 14 NADPH + Acetyl-CoA + 20 H+ + 7 Malonyl-CoA => 6 H2O + 14 NADP + 8 CoA + 7 CO2 + Palmitate | cytosol | 2.3.1.41 | - | -
b-ketoacyl synthetase (n-C14:0) | 12 NADPH + Acetyl-CoA + 17 H+ + 6 Malonyl-CoA => 5 H2O + 12 NADP + 7 CoA + 6 CO2 + Myristic acid | cytosol | 2.3.1.41 | - | -
Acyl-CoA:beta-D-galactoside 6-acetyltransferase | Acetyl-CoA + beta-D-Galactoside => CoA + 6-Acetyl-beta-D-galactoside | cytosol | 2.3.1.18 | - | -
Acetyl-CoA:carbon-dioxide ligase (ADP-forming) | Acetyl-CoA + Carboxybiotin-carboxyl-carrier protein => Malonyl-CoA + Holo-[carboxylase] | cytosol | 6.4.1.2 | - | -
KAS1 | 10 NADPH + 14 H+ + 5 Malonyl-CoA + Isobutyryl-CoA => 4 H2O + 10 NADP + 6 CoA + 5 CO2 + fa1 | cytosol | 2.3.1.41 | - | -
FACOAL140(ISO) | ATP + CoA + H+ + fa1 => PPi + AMP + fa1coa | cytosol | 6.2.1.3 | - | -
G3POA_BS | Glycerol-3-phosphate + 0.1 Palmitoyl-CoA + 0.03 strcoa + 0.03 Myristoyl-CoA + 0.07 fa11coa + 0.17 fa12coa + 0.01 fa1coa + 0.2 fa3coa + 0.34 fa4coa + 0.05 fa6coa <=> CoA + 0.01 1ag3p_BS | cytosol | 2.3.1.15 | - | -
glycerol-3-phosphate O-acyltransferase | Glycerol-3-phosphate + 0.1 Palmitoyl-CoA + 0.03 strcoa + 0.03 Myristoyl-CoA + 0.07 Iso-C17:0 CoA + 0.17 Anteiso-C17:0 CoA + 0.01 Iso-C14:0 CoA + 0.2 Iso-C15:0 CoA + 0.34 Anteiso-C15:0 CoA + 0.05 Iso-C16:0 CoA <=> CoA + 0.01 1ag3p_BS | cytosol | 2.3.1.15 | - | -
isotetradecanoyl-glycerol-3-phosphate O-acyltransferase | Glycerol-3-phosphate + fa1coa => CoA + 1-isotetradecanoyl-sn-glycerol 3-phosphate | cytosol | 2.3.1.15 | - | -
isotetradecanoyl-1-acylglycerol-3-phosphate O-acyltransferase | fa1coa + 1-isotetradecanoyl-sn-glycerol 3-phosphate => CoA + 1,2-diisotetradecanoyl-sn-glycerol 3-phosphate | cytosol | 2.3.1.51 | - | -
isotetradecanoyl-phosphatidate cytidylyltransferase | CTP + 1,2-diisotetradecanoyl-sn-glycerol 3-phosphate <=> PPi + CDP-1,2-diisotetradecanoylglycerol | cytosol | 2.7.7.41 | - | -
isotetradecanoyl-CDPdiacylglycerol-serine O-phosphatidyltransferase | L-Serine + CDP-1,2-diisotetradecanoylglycerol => CMP + H+ + Diisotetradecanoylphosphatidylserine | cytosol | 2.7.8.8 | - | -
fatty-acid--CoA ligase (Iso-C14:0) | ATP + CoA + H+ + fa1 => PPi + AMP + Iso-C14:0 CoA | cytosol | 6.2.1.3 | - | -
KAS11 | 12 NADPH + 17 H+ + 6 Malonyl-CoA + Isovaleryl-CoA => 5 H2O + 12 NADP + 7 CoA + 6 CO2 + fa11 | cytosol | 2.3.1.41 | - | -
FACOAL170(ISO) | ATP + CoA + H+ + fa11 => PPi + AMP + fa11coa | cytosol | 6.2.1.3 | - | -
isoheptadecanoyl-glycerol-3-phosphate O-acyltransferase | Glycerol-3-phosphate + fa11coa => CoA + 1-isoheptadecanoyl-sn-glycerol 3-phosphate | cytosol | 2.3.1.15 | - | -
isoheptadecanoyl-1-acylglycerol-3-phosphate O-acyltransferase | fa11coa + 1-isoheptadecanoyl-sn-glycerol 3-phosphate => CoA + 1,2-diisoheptadecanoyl-sn-glycerol 3-phosphate | cytosol | 2.3.1.51 | - | -
isoheptadecanoyl-phosphatidate cytidylyltransferase | CTP + 1,2-diisoheptadecanoyl-sn-glycerol 3-phosphate <=> PPi + CDP-1,2-diisoheptadecanoylglycerol | cytosol | 2.7.7.41 | - | -
isoheptadecanoyl-CDPdiacylglycerol-serine O-phosphatidyltransferase | L-Serine + CDP-1,2-diisoheptadecanoylglycerol => CMP + H+ + Diisoheptadecanoylphosphatidylserine | cytosol | 2.7.8.8 | - | -
fatty-acid--CoA ligase (Iso-C17:0) | ATP + CoA + H+ + fa11 => PPi + AMP + Iso-C17:0 CoA | cytosol | 6.2.1.3 | - | -
KAS12 | 12 NADPH + 17 H+ + 6 Malonyl-CoA + 2-Methylbutyryl-CoA => 5 H2O + 12 NADP + 7 CoA + 6 CO2 + fa12 | cytosol | 2.3.1.41 | - | -
FACOAL170(anteiso) | ATP + CoA + H+ + fa12 => PPi + AMP + fa12coa | cytosol | 6.2.1.3 | - | -
anteisoheptadecanoyl-glycerol-3-phosphate O-acyltransferase | Glycerol-3-phosphate + fa12coa => CoA + 1-anteisoheptadecanoyl-sn-glycerol 3-phosphate | cytosol | 2.3.1.15 | - | -
anteisoheptadecanoyl-1-acylglycerol-3-phosphate O-acyltransferase | fa12coa + 1-anteisoheptadecanoyl-sn-glycerol 3-phosphate => CoA + 1,2-dianteisoheptadecanoyl-sn-glycerol 3-phosphate | cytosol | 2.3.1.51 | - | -
anteisoheptadecanoyl-phosphatidate cytidylyltransferase | CTP + 1,2-dianteisoheptadecanoyl-sn-glycerol 3-phosphate <=> PPi + CDP-1,2-dianteisoheptadecanoylglycerol | cytosol | 2.7.7.41 | - | -
anteisoheptadecanoyl-CDPdiacylglycerol-serine O-phosphatidyltransferase | L-Serine + CDP-1,2-dianteisoheptadecanoylglycerol => CMP + H+ + Dianteisoheptadecanoylphosphatidylserine | cytosol | 2.7.8.8 | - | -
fatty-acid--CoA ligase (anteiso-C17:0) | ATP + CoA + H+ + fa12 => PPi + AMP + Anteiso-C17:0 CoA | cytosol | 6.2.1.3 | - | -
KAS3 | 10 NADPH + 14 H+ + 5 Malonyl-CoA + Isovaleryl-CoA => 4 H2O + 10 NADP + 6 CoA + 5 CO2 + fa3 | cytosol | 2.3.1.41 | - | -
FACOAL150(ISO) | ATP + CoA + H+ + fa3 => PPi + AMP + fa3coa | cytosol | 6.2.1.3 | - | -
isopentadecanoyl-glycerol-3-phosphate O-acyltransferase | Glycerol-3-phosphate + fa3coa => CoA + 1-isopentadecanoyl-sn-glycerol 3-phosphate | cytosol | 2.3.1.15 | - | -
isopentadecanoyl-1-acylglycerol-3-phosphate O-acyltransferase | fa3coa + 1-isopentadecanoyl-sn-glycerol 3-phosphate => CoA + 1,2-diisopentadecanoyl-sn-glycerol 3-phosphate | cytosol | 2.3.1.51 | - | -
isopentadecanoyl-phosphatidate cytidylyltransferase | CTP + 1,2-diisopentadecanoyl-sn-glycerol 3-phosphate <=> PPi + CDP-1,2-diisopentadecanoylglycerol | cytosol | 2.7.7.41 | - | -
isopentadecanoyl-CDPdiacylglycerol-serine O-phosphatidyltransferase | L-Serine + CDP-1,2-diisopentadecanoylglycerol => CMP + H+ + Diisopentadecanoylphosphatidylserine | cytosol | 2.7.8.8 | - | -
fatty-acid--CoA ligase (Iso-C15:0) | ATP + CoA + H+ + fa3 => PPi + AMP + Iso-C15:0 CoA | cytosol | 6.2.1.3 | - | -
KAS4 | 10 NADPH + 14 H+ + 5 Malonyl-CoA + 2-Methylbutyryl-CoA => 4 H2O + 10 NADP + 6 CoA + 5 CO2 + fa4 | cytosol | 2.3.1.41 | - | -
FACOAL150(anteiso) | ATP + CoA + H+ + fa4 => PPi + AMP + fa4coa | cytosol | 6.2.1.3 | - | -
anteisopentadecanoyl-glycerol-3-phosphate O-acyltransferase | Glycerol-3-phosphate + fa4coa => CoA + 1-anteisopentadecanoyl-sn-glycerol 3-phosphate | cytosol | 2.3.1.15 | - | -
anteisopentadecanoyl-1-acylglycerol-3-phosphate O-acyltransferase | fa4coa + 1-anteisopentadecanoyl-sn-glycerol 3-phosphate => CoA + 1,2-dianteisopentadecanoyl-sn-glycerol 3-phosphate | cytosol | 2.3.1.51 | - | -
anteisopentadecanoyl-phosphatidate cytidylyltransferase | CTP + 1,2-dianteisopentadecanoyl-sn-glycerol 3-phosphate <=> PPi + CDP-1,2-dianteisopentadecanoylglycerol | cytosol | 2.7.7.41 | - | -
anteisopentadecanoyl-CDPdiacylglycerol-serine O-phosphatidyltransferase | L-Serine + CDP-1,2-dianteisopentadecanoylglycerol => CMP + H+ + Dianteisopentadecanoylphosphatidylserine | cytosol | 2.7.8.8 | - | -
fatty-acid--CoA ligase (anteiso-C15:0) | ATP + CoA + H+ + fa4 => PPi + AMP + Anteiso-C15:0 CoA | cytosol | 6.2.1.3 | - | -
KAS6 | 12 NADPH + 17 H+ + 6 Malonyl-CoA + Isobutyryl-CoA => 5 H2O + 12 NADP + 7 CoA + 6 CO2 + fa6 | cytosol | 2.3.1.41 | - | -
FACOAL160(ISO) | ATP + CoA + H+ + fa6 => PPi + AMP + fa6coa | cytosol | 6.2.1.3 | - | -
isohexadecanoyl-glycerol-3-phosphate O-acyltransferase | Glycerol-3-phosphate + fa6coa => CoA + 1-isohexadecanoyl-sn-glycerol 3-phosphate | cytosol | 2.3.1.15 | - | -
isohexadecanoyl-1-acylglycerol-3-phosphate O-acyltransferase | fa6coa + 1-isohexadecanoyl-sn-glycerol 3-phosphate => CoA + 1,2-diisohexadecanoyl-sn-glycerol 3-phosphate | cytosol | 2.3.1.51 | - | -
isohexadecanoyl-phosphatidate cytidylyltransferase | CTP + 1,2-diisohexadecanoyl-sn-glycerol 3-phosphate <=> PPi + CDP-1,2-diisohexadecanoylglycerol | cytosol | 2.7.7.41 | - | -
isohexadecanoyl-CDPdiacylglycerol-serine O-phosphatidyltransferase | L-Serine + CDP-1,2-diisohexadecanoylglycerol => CMP + H+ + Diisohexadecanoylphosphatidylserine | cytosol | 2.7.8.8 | - | -
fatty-acid--CoA ligase (Iso-C16:0) | ATP + CoA + H+ + fa6 => PPi + AMP + Iso-C16:0 CoA | cytosol | 6.2.1.3 | - | -
b-ketoacyl synthetase (Anteiso-C17:1) | 11 NADPH + 16 H+ + 6 Malonyl-CoA + 2-Methylbutyryl-CoA <=> 5 H2O + 11 NADP + 7 CoA + 6 CO2 + Fatty acid (Anteiso-C17:1) | cytosol | 2.3.1.41 | - | -
fatty-acid--CoA ligase (anteiso-C17:1) | ATP + CoA + Fatty acid (Anteiso-C17:1) => PPi + AMP + Anteiso-C17:1 CoA | cytosol | 6.2.1.3 | - | -
b-ketoacyl synthetase (n-C18:0) | 16 NADPH + Acetyl-CoA + 23 H+ + 8 Malonyl-CoA => 7 H2O + 16 NADP + 9 CoA + 8 CO2 + ocdca | cytosol | 2.3.1.41 | - | -
fatty-acid-CoA ligase (octadecanoate transport via vectoral Co-A coupling) | ATP + CoA + H+ + ocdca => PPi + AMP + strcoa | cytosol | 6.2.1.3 | - | -
stearoyl-1-acylglycerol-3-phosphate O-acyltransferase | strcoa + 1-octadecanoyl-sn-glycerol 3-phosphate => CoA + 1,2-dioctadecanoyl-sn-glycerol 3-phosphate | cytosol | 2.3.1.51 | - | -
CDP-diacylglycerol synthetase (n-C18:0) | CTP + 1,2-dioctadecanoyl-sn-glycerol 3-phosphate <=> PPi + CDP-1,2-dioctadecanoylglycerol | cytosol | 2.7.7.41 | - | -
Phosphatidylserine syntase (n-C18:0) | L-Serine + CDP-1,2-dioctadecanoylglycerol => CMP + H+ + phosphatidylserine dioctadecanoyl | cytosol | 2.7.8.8 | - | -
Phosphatidylserine decarboxylase (n-C18:0) | 2 H+ + phosphatidylserine dioctadecanoyl <=> CO2 + phosphatidylethanolamine dioctadecanoyl | cytosol | 4.1.1.65 | - | -
b-ketoacyl synthetase (n-C18:1) | 15 NADPH + Acetyl-CoA + 22 H+ + 8 Malonyl-CoA => 7 H2O + 15 NADP + 9 CoA + 8 CO2 + octadecenoate | cytosol | 2.3.1.41 | - | -
fatty-acid-CoA ligase (octadecenoate transport via vectoral Co-A coupling) | ATP + CoA + H+ + octadecenoate => PPi + AMP + Octadecenoyl-CoA | cytosol | 6.2.1.3 | - | -
b-ketoacyl synthetase (Iso-C16:1) | 11 NADPH + 16 H+ + 6 Malonyl-CoA + Isobutyryl-CoA <=> 5 H2O + 11 NADP + 7 CoA + 6 CO2 + Fatty acid (Iso-C16:1) | cytosol | 2.3.1.41 | - | -
fatty-acid--CoA ligase (Iso-C16:1) | ATP + CoA + Fatty acid (Iso-C16:1) => PPi + AMP + Iso-C16:1 CoA | cytosol | 6.2.1.3 | - | -
b-ketoacyl synthetase (n-C16:1) | 13 NADPH + Acetyl-CoA + 19 H+ + 7 Malonyl-CoA => 6 H2O + 13 NADP + 8 CoA + 7 CO2 + hexadecenoate | cytosol | 2.3.1.41 | - | -
fatty-acid-CoA ligase (hexadecenoate transport via vectoral Co-A coupling) | ATP + CoA + H+ + hexadecenoate => PPi + AMP + Hexadecenoyl-CoA | cytosol | 6.2.1.3 | - | -
b-ketoacyl synthetase (Iso-C17:1) | 11 NADPH + 16 H+ + 6 Malonyl-CoA + Isovaleryl-CoA <=> 5 H2O + 11 NADP + 7 CoA + 6 CO2 + Fatty acid (Iso-C17:1) | cytosol | 2.3.1.41 | - | -
fatty-acid--CoA ligase (Iso-C17:1) | ATP + CoA + Fatty acid (Iso-C17:1) => PPi + AMP + Iso-C17:1 CoA | cytosol | 6.2.1.3 | - | -
biotin-carboxyl-carrier-protein:carbon-dioxide ligase (ADP-forming) | ATP + H2CO3 + Holo-[carboxylase] <=> ADP + Phosphate + H+ + Carboxybiotin-carboxyl-carrier protein | cytosol | 6.3.4.14 | - | -
Acetyl-CoA:heparan-alpha-D-glucosaminide N-acetyltransferase | Acetyl-CoA + Heparan sulfate alpha-D-glucosaminide <=> CoA + Heparan sulfate N-acetyl-alpha-D-glucosaminide | cytosol | 2.3.1.78 | - | -
D-glucose O-acetyltransferase | Acetyl-CoA + D-Glucose => CoA + 6-Acetyl-D-glucose | cytosol | 2.3.1.79 | - | -
Spermidine acetyltransferase (N8) | Acetyl-CoA + Spermidine => CoA + H+ + N8-Acetylspermidine | cytosol | 2.3.1.57 | - | -
Spermidine acetyltransferase (spermine) | 2 Acetyl-CoA + Spermine => 2 CoA + 2 H+ + N1,N12-Diacetylspermine | cytosol | 2.3.1.57 | - | -
acetyl-CoA:phosphinothricin N-acetyltransferase | Acetyl-CoA + Phosphinothricin <=> CoA + N-Acetylphinothricin | cytosol | 2.3.1.183 | - | -
2-oxoglutarate synthase (rev) | CO2 + H+ + Succinyl-CoA + Reducedferredoxin <=> CoA + 2-Oxoglutarate + Oxidizedferredoxin | cytosol | 1.2.7.3 | - | -
4-Hydroxy-L-glutamate:2-oxoglutarate aminotransferase | 2-Oxoglutarate + 4-Hydroxy-L-glutamate <=> L-Glutamate + 4-Hydroxy-2-oxoglutarate | cytosol | 2.6.1.23, 2.6.1.1 | - | -
10-Formyltetrahydrofolate:L-glutamate ligase (ADP-forming) | ATP + L-Glutamate + 10-Formyltetrahydrofolate => ADP + Phosphate + H+ + 10-Formyl-THF-L-glutamate | cytosol | 6.3.2.12, 6.3.2.17 | - | -
10-Formyltetrahydrofolyl L-glutamate:L-glutamate gamma-ligase | ATP + L-Glutamate + 10-Formyl-THF-L-glutamate => ADP + Phosphate + H+ + 10-Formyl-THF-polyglutamate | cytosol | 6.3.2.17 | - | -
Oxalosuccinate:NADP+ oxidoreductase (decarboxylating) | NADPH + CO2 + 2-Oxoglutarate => NADP + 2 H+ + Oxalosuccinate | cytosol | 1.1.1.42 | - | -
2-oxobutanoate:ferredoxin 2-oxidoreductase (CoA-propionylating) | CoA + 2-Oxobutyrate + Oxidizedferredoxin <=> CO2 + H+ + Propionyl-CoA + Reducedferredoxin | cytosol | 1.2.7.1, 1.2.7.2 | - | -
3-(indol-3-yl)pyruvate:ferredoxin oxidoreductase | CO2 + H+ + S-2-(Indol-3-yl)acetyl-CoA + Reducedferredoxin => CoA + Indolepyruvate + Oxidizedferredoxin | cytosol | 1.2.7.8 | - | -
PDH2 | CoA + Pyruvate + FMN + H+ => CO2 + Acetyl-CoA + FMNH2 | cytosol | 1.2.7.1 | - | -
TMDSf | 5-10-Methylenetetrahydrofolate + dUMP + FMNH2 <=> FMN + Tetrahydrofolate + dTMP | cytosol | 2.1.1.45 | - | -
glycine-cleavage system (lipoamide) irreversible, mitochondrial | Tetrahydrofolate + S-aminomethyldihydrolipoamide <=> NH3 + 5-10-Methylenetetrahydrofolate + Dihydrolipoamide | cytosol | 2.1.2.10 | - | -
5-Methyltetrahyfrofolate:(acceptor) oxidoreductase | 5-10-Methylenetetrahydrofolate + FADH2 <=> FAD + 5-Methyltetrahydrofolate | cytosol | 1.5.1.20, 1.7.99.5 | - | -
Dihydrolipoamide:NAD+ oxidoreductase | NAD + Dihydrolipoamide <=> NADH + H+ + Lipoamide | cytosol | 1.8.1.4 | - | -
glycine-cleavage complex (lipoamide), mitochondrial | Glycine + H+ + Lipoamide <=> CO2 + S-aminomethyldihydrolipoamide | cytosol | 1.4.4.2 | - | -
rxn90004 | Pyruvate + dCTP <=> Phosphoenolpyruvate + dCDP | cytosol | 2.7.1.40 | - | -
UTP:pyruvate O2-phosphotransferase | UDP + Phosphoenolpyruvate => Pyruvate + UTP | cytosol | 2.7.1.40 | - | -
rxn90005 | Pyruvate + TTP <=> Phosphoenolpyruvate + dTDP | cytosol | 2.7.1.40 | - | -
ITP:pyruvate O2-phosphotransferase | Phosphoenolpyruvate + IDP => Pyruvate + ITP | cytosol | 2.7.1.40 | - | -
ITP:D-fructose-6-phosphate 1-phosphotransferase | ITP + D-fructose-6-phosphate => IDP + D-fructose-1,6-bisphosphate | cytosol | 2.7.1.11 | - | -
adentylate kinase (ITP) | AMP + ITP <=> ADP + IDP | cytosol | 2.7.4.3 | - | -
ITP:Sedoheptulose 7-phosphate 1-phosphotransferase | ITP + Sedoheptulose7-phosphate => IDP + Sedoheptulose 1,7-bisphosphate | cytosol | 2.7.1.11 | - | -
UTP:D-fructose-6-phosphate 1-phosphotransferase | UTP + D-fructose-6-phosphate => UDP + D-fructose-1,6-bisphosphate | cytosol | 2.7.1.11 | - | -
UTP:Sedoheptulose 7-phosphate 1-phosphotransferase | UTP + Sedoheptulose7-phosphate => UDP + Sedoheptulose 1,7-bisphosphate | cytosol | 2.7.1.11 | - | -
CTP:Sedoheptulose 7-phosphate 1-phosphotransferase | CTP + Sedoheptulose7-phosphate => CDP + Sedoheptulose 1,7-bisphosphate | cytosol | 2.7.1.11 | - | -
CTP:N-acylneuraminate cytidylyltransferase | CTP + N-Acylneuraminate => PPi + CMP-N-acylneuraminate | cytosol | 2.7.7.43 | - | -
CDP-diacylglycerol synthetase (n-C12:0) | CTP + 1,2-didodecanoyl-sn-glycerol 3-phosphate <=> PPi + CDP-1,2-didodecanoylglycerol | cytosol | 2.7.7.41 | - | -
Phosphatidylserine syntase (n-C12:0) | L-Serine + CDP-1,2-didodecanoylglycerol => CMP + H+ + phosphatidylserine didodecanoyl | cytosol | 2.7.8.8 | - | -
Phosphatidylserine decarboxylase (n-C12:0) | 2 H+ + phosphatidylserine didodecanoyl <=> CO2 + phosphatidylethanolamine didodecanoyl | cytosol | 4.1.1.65 | - | -
CDP-diacylglycerol synthetase (n-C14:0) | CTP + 1,2-ditetradecanoyl-sn-glycerol 3-phosphate <=> PPi + CDP-1,2-ditetradecanoylglycerol | cytosol | 2.7.7.41 | - | -
Phosphatidylserine syntase (n-C14:0) | L-Serine + CDP-1,2-ditetradecanoylglycerol => CMP + H+ + phosphatidylserine ditetradecanoyl | cytosol | 2.7.8.8 | - | -
Phosphatidylserine decarboxylase (n-C14:0) | 2 H+ + phosphatidylserine ditetradecanoyl <=> CO2 + phosphatidylethanolamine ditetradecanoyl | cytosol | 4.1.1.65 | - | -
CDP-diacylglycerol synthetase (n-C14:1) | CTP + 1,2-ditetradec-7-enoyl-sn-glycerol 3-phosphate <=> PPi + CDP-1,2-ditetradec-7-enoylglycerol | cytosol | 2.7.7.41 | - | -
Phosphatidylserine syntase (n-C14:1) | L-Serine + CDP-1,2-ditetradec-7-enoylglycerol => CMP + H+ + phosphatidylserine ditetradec-7-enoyl | cytosol | 2.7.8.8 | - | -
Phosphatidylserine decarboxylase (n-C14:1) | 2 H+ + phosphatidylserine ditetradec-7-enoyl <=> CO2 + phosphatidylethanolamine ditetradec-7-enoyl | cytosol | 4.1.1.65 | - | -
CDP-diacylglycerol synthetase (n-C16:0) | CTP + 1,2-dihexadecanoyl-sn-glycerol 3-phosphate <=> PPi + CDP-1,2-dihexadecanoylglycerol | cytosol | 2.7.7.41 | - | -
Phosphatidylserine syntase (n-C16:0) | L-Serine + CDP-1,2-dihexadecanoylglycerol => CMP + H+ + phosphatidylserine dihexadecanoyl | cytosol | 2.7.8.8 | - | -
Phosphatidylserine decarboxylase (n-C16:0) | 2 H+ + phosphatidylserine dihexadecanoyl <=> CO2 + phosphatidylethanolamine dihexadecanoyl | cytosol | 4.1.1.65 | - | -
CDP-diacylglycerol synthetase (n-C16:1) | CTP + 1,2-dihexadec-9-enoyl-sn-glycerol 3-phosphate <=> PPi + CDP-1,2-dihexadec-9-enoylglycerol | cytosol | 2.7.7.41 | - | -
Phosphatidylserine syntase (n-C16:1) | L-Serine + CDP-1,2-dihexadec-9-enoylglycerol => CMP + H+ + phosphatidylserine dihexadec-9-enoyl | cytosol | 2.7.8.8 | - | -
Phosphatidylserine decarboxylase (n-C16:1) | 2 H+ + phosphatidylserine dihexadec-9-enoyl <=> CO2 + phosphatidylethanolamine dihexadec-9enoyl | cytosol | 4.1.1.65 | - | -
CDP-diacylglycerol synthetase (n-C18:1) | CTP + 1,2-dioctadec-11-enoyl-sn-glycerol 3-phosphate <=> PPi + CDP-1,2-dioctadec-11-enoylglycerol | cytosol | 2.7.7.41 | - | -
Phosphatidylserine syntase (n-C18:1) | L-Serine + CDP-1,2-dioctadec-11-enoylglycerol => CMP + H+ + phosphatidylserine dioctadec-11-enoyl | cytosol | 2.7.8.8 | - | -
Phosphatidylserine decarboxylase (n-C18:1) | 2 H+ + phosphatidylserine dioctadec-11-enoyl <=> CO2 + phosphatidylethanolamine dioctadec-11-enoyl | cytosol | 4.1.1.65 | - | -
ribonucleoside-triphosphate reductase (CTP) (flavodoxin) | CTP + flavodoxin (reduced) <=> H2O + dCTP + flavodoxin (oxidized) | cytosol | - | - | -
flavodoxin reductase (NADPH) | NADPH + H+ + flavodoxin (oxidized) <=> NADP + flavodoxin (reduced) | cytosol | 1.18.1.2 | - | -
ribonucleoside-triphosphate reductase (ATP) (flavodoxin) | ATP + flavodoxin (reduced) <=> H2O + dATP + flavodoxin (oxidized) | cytosol | - | - | -
rxn90003 | H+ + dATP + 3-Phosphoglycerate <=> dADP + 1,3-Bisphospho-D-glycerate | cytosol | 2.7.2.3 | - | -
rxn90002 | H+ + 3-Phosphoglycerate + dGTP <=> 1,3-Bisphospho-D-glycerate + dGDP | cytosol | 2.7.2.3 | - | -
mevalonate kinase (ctp) | CTP + Mevalonic acid => CDP + 5-phosphomevalonate | cytosol | 2.7.1.36 | - | -
phosphopantothenate-cysteine ligase | CTP + L-Cysteine + 4-phosphopantothenate => Phosphate + H+ + CDP + (R)-4'-Phosphopantothenoyl-L-cysteine | cytosol | 6.3.2.5 | - | -
trans-1,2-dihydrobenzene-1,2-diol:NADP+ oxidoreductase | NADP + trans-1,2-Dihydrobenzene-1,2-diol => NADPH + H+ + Catechol | cytosol | 1.3.1.20 | - | -
6-Phospho-beta-D-glucosyl-(1,4)-D-gluxose glucohydrolase | H2O + cellobiose 6-phoshate => D-Glucose + D-glucose-6-phosphate | cytosol | 3.2.1.86 | - | -
xylose isomerase | D-Glucose <=> D-Fructose | cytosol | 5.3.1.5 | - | -
ATP:D-fructose 6-phosphotransferase | ATP + D-Fructose => ADP + D-fructose-6-phosphate | cytosol | 2.7.1.1, 2.7.1.4 | - | -
Amylomaltase (maltohexaose) | Maltose + Maltohexaose <=> D-Glucose + Maltoheptaose | cytosol | 2.4.1.25 | - | -
Glucokinase | ATP + D-Glucose => ADP + beta-D-Glucose 6-phosphate | cytosol | 2.7.1.2 | - | -
beta-glucosidase (methyl-alpha-D-glucoside) | H2O + alpha-Methyl-D-glucoside <=> D-Glucose + Methanol | cytosol | 3.2.1.21 | - | -
beta-glucosidase | H2O + beta-Methylglucoside <=> D-Glucose + Methanol | cytosol | 3.2.1.21 | - | -
Protein-L-glutamate-O4-methyl-ester acylhydrolase | H2O + Protein glutamate methyl ester <=> H+ + Methanol + Protein glutamate | cytosol | 3.1.1.61 | - | -
S-Adenosyl-L-methionine:protein-L-glutamate O-methyltransferase | S-Adenosyl-L-methionine + Protein glutamate => S-Adenosyl-homocysteine + Protein glutamate methyl ester | cytosol | 2.1.1.80 | - | -
1L-myo-Inositol-1-phosphate lyase (isomerizing) | Inositol 1-phosphate <=> D-glucose-6-phosphate | cytosol | 5.5.1.4 | - | -
Glycerophosphodiester glycerophosphohydrolase | H2O + Glycerophosphodiester => Alcohol + Glycerol-3-phosphate | cytosol | 3.1.4.46 | - | -
thiol-containing-reductant:hydroperoxide oxidoreductase | H2O + Alcohol + R-S-S-R => 2 RSH + ROOH | cytosol | 1.11.1.15 | - | -
thiol-containing-reductant:hydroperoxide oxidoreductase | 2 RSH + ROOH <=> H2O + ROH + R-S-S-R | cytosol | 1.11.1.15 | - | -
glycerol-3-phosphate acyltransferase (C12:0) | Glycerol-3-phosphate + Dodecanoyl-ACP => ACP + 1-dodecanoyl-sn-glycerol 3-phosphate | cytosol | 2.3.1.15 | - | -
tetradecanoyl-ACP:[acyl-carrier-protein] transferase | CoA + Myristoyl-ACP <=> Myristoyl-CoA + ACP | cytosol | 2.3.1.1 | - | -
myristoyl-glycerol-3-phosphate O-acyltransferase | Glycerol-3-phosphate + Myristoyl-CoA => CoA + 1-tetradecanoyl-sn-glycerol 3-phosphate | cytosol | 2.3.1.15 | - | -
1-tetradecanoyl-sn-glycerol 3-phosphate O-acyltransferase (n-C14:0) | Myristoyl-ACP + 1-tetradecanoyl-sn-glycerol 3-phosphate => ACP + 1,2-ditetradecanoyl-sn-glycerol 3-phosphate | cytosol | 2.3.1.51 | - | -
1-tetradec-7-enoyl-sn-glycerol 3-phosphate O-acyltransferase (n-C14:1) | Tetradecenoyl-ACP + 1-tetradec-7-enoyl-sn-glycerol 3-phosphate <=> ACP + 1,2-ditetradec-7-enoyl-sn-glycerol 3-phosphate | cytosol | 2.3.1.51 | - | -
1-octadec-7-enoyl-sn-glycerol 3-phosphate O-acyltransferase (n-C18:1) | Octadecenoyl-ACP + 1-octadec-11-enoyl-sn-glycerol 3-phosphate <=> ACP + 1,2-dioctadec-11-enoyl-sn-glycerol 3-phosphate | cytosol | 2.3.1.51 | - | -
glycerol-3-phosphate acyltransferase (C14:1) | Glycerol-3-phosphate + Tetradecenoyl-ACP <=> ACP + 1-tetradec-7-enoyl-sn-glycerol 3-phosphate | cytosol | 2.3.1.15 | - | -
glycerol-3-phosphate acyltransferase (C18:1) | Glycerol-3-phosphate + Octadecenoyl-ACP <=> ACP + 1-octadec-11-enoyl-sn-glycerol 3-phosphate | cytosol | 2.3.1.15 | - | -
b-ketoacyl synthetase (Iso-C13:0) | 6 NADPH + 9 H+ + 3 Malonyl-acyl-carrierprotein- + Iso-C7:0 ACP <=> 3 H2O + 6 NADP + 3 CO2 + 3 ACP + Iso-C13:0 ACP | cytosol | 2.3.1.41 | - | -
b-ketoacyl synthetase (Iso-C14:0) | 8 NADPH + 12 H+ + 4 Malonyl-acyl-carrierprotein- + Iso-C6:0 ACP <=> 4 H2O + 8 NADP + 4 CO2 + 4 ACP + Iso-C14:0 ACP | cytosol | 2.3.1.41 | - | -
b-ketoacyl synthetase (Iso-C15:0) | 8 NADPH + 12 H+ + 4 Malonyl-acyl-carrierprotein- + Iso-C7:0 ACP <=> 4 H2O + 8 NADP + 4 CO2 + 4 ACP + iso-C15:0 ACP | cytosol | 2.3.1.41 | - | -
b-ketoacyl synthetase (C15:0) | 10 NADPH + 15 H+ + 5 Malonyl-acyl-carrierprotein- + Fatty Acid (n-C5:0 ACP) <=> 5 H2O + 10 NADP + 5 CO2 + 5 ACP + pentadecanoyl-ACP (n-C15:0ACP) | cytosol | 2.3.1.41 | - | -
b-ketoacyl synthetase (Iso-C16:0) | 10 NADPH + 15 H+ + 5 Malonyl-acyl-carrierprotein- + Iso-C6:0 ACP <=> 5 H2O + 10 NADP + 5 CO2 + 5 ACP + Iso-C16:0 ACP | cytosol | 2.3.1.41 | - | -
b-ketoacyl synthetase (Iso-C17:0) | 10 NADPH + 15 H+ + 5 Malonyl-acyl-carrierprotein- + Iso-C7:0 ACP <=> 5 H2O + 10 NADP + 5 CO2 + 5 ACP + Iso-C17:0 ACP | cytosol | 2.3.1.41 | - | -
b-ketoacyl synthetase (C17:0) | 12 NADPH + 18 H+ + 6 Malonyl-acyl-carrierprotein- + Fatty Acid (n-C5:0 ACP) <=> 6 H2O + 12 NADP + 6 CO2 + 6 ACP + heptadecanoyl-ACP (n-C17:0ACP) | cytosol | 2.3.1.41 | - | -
myristoyl-1-acylglycerol-3-phosphate O-acyltransferase | Myristoyl-CoA + 1-tetradecanoyl-sn-glycerol 3-phosphate => CoA + 1,2-ditetradecanoyl-sn-glycerol 3-phosphate | cytosol | 2.3.1.51 | - | -
1-tetradecanoyl-sn-glycerol 3-phosphate O-acyltransferase (n-C12:0) | Dodecanoyl-ACP + 1-dodecanoyl-sn-glycerol 3-phosphate => ACP + 1,2-didodecanoyl-sn-glycerol 3-phosphate | cytosol | 2.3.1.51 | - | -
glycerol-3-phosphate acyltransferase (C14:0) | Glycerol-3-phosphate + Myristoyl-ACP => ACP + 1-tetradecanoyl-sn-glycerol 3-phosphate | cytosol | 2.3.1.15 | - | -
glycerol-3-phosphate acyltransferase (C16:0) | Glycerol-3-phosphate + Palmitoyl-ACP => ACP + 1-hexadecanoyl-sn-glycerol 3-phosphate | cytosol | 2.3.1.15 | - | -
1-hexadecanoyl-sn-glycerol 3-phosphate O-acyltransferase (n-C16:0) | Palmitoyl-ACP + 1-hexadecanoyl-sn-glycerol 3-phosphate => ACP + 1,2-dihexadecanoyl-sn-glycerol 3-phosphate | cytosol | 2.3.1.51 | - | -
palmitoyl-1-acylglycerol-3-phosphate O-acyltransferase | Palmitoyl-CoA + 1-hexadecanoyl-sn-glycerol 3-phosphate => CoA + 1,2-dihexadecanoyl-sn-glycerol 3-phosphate | cytosol | 2.3.1.51 | - | -
glycerol-3-phosphate acyltransferase (C16:1) | Glycerol-3-phosphate + Hexadecenoyl-ACP => ACP + 1-hexadec-9-enoyl-sn-glycerol 3-phosphate | cytosol | 2.3.1.15 | - | -
1-hexadec-7-enoyl-sn-glycerol 3-phosphate O-acyltransferase (n-C16:1) | Hexadecenoyl-ACP + 1-hexadec-9-enoyl-sn-glycerol 3-phosphate => ACP + 1,2-dihexadec-9-enoyl-sn-glycerol 3-phosphate | cytosol | 2.3.1.51 | - | -
glycerol-3-phosphate acyltransferase (C18:0) | Glycerol-3-phosphate + Octadecanoyl-ACP => ACP + 1-octadecanoyl-sn-glycerol 3-phosphate | cytosol | 2.3.1.15 | - | -
1-octadecanoyl-sn-glycerol 3-phosphate O-acyltransferase (n-C18:0) | Octadecanoyl-ACP + 1-octadecanoyl-sn-glycerol 3-phosphate => ACP + 1,2-dioctadecanoyl-sn-glycerol 3-phosphate | cytosol | 2.3.1.51 | - | -
palmitoyl-glycerol-3-phosphate O-acyltransferase | Glycerol-3-phosphate + Palmitoyl-CoA => CoA + 1-hexadecanoyl-sn-glycerol 3-phosphate | cytosol | 2.3.1.15 | - | -
Glycerone phosphate phosphohydrolase (alkaline optimum) | H2O + Glycerone-phosphate => Phosphate + H+ + Glycerone | cytosol | 3.1.3.1 | - | -
Dethiobiotin:sulfur sulfurtransferase | 2 S + Dethiobiotin => BIOT + H2S | cytosol | 2.8.1.6 | - | -
Biotin:apo-[acetyl-CoA:carbondioxide ligase (ADP-forming)] ligase | ATP + H+ + BIOT + Apo-[acetyl-CoA carboxylase] => PPi + AMP + Holo-[acetyl-CoA carboxylase] | cytosol | 6.3.4.15 | - | -
protein N6-(octanoyl)lysine:sulfur sulfurtransferase | 2 S-Adenosyl-L-methionine + 2 H2S + Protein N6-(octanoyl)lysine => 2 L-Methionine + 2 5'-Deoxyadenosine + Protein N6-(lipoyl)lysine | cytosol | 2.8.1.8 | - | -
Formate acetyltransferase-glycine | S-Adenosyl-L-methionine + Dihydroflavodoxin + [Formate C-acetyltransferase]-glycine <=> L-Methionine + 5'-Deoxyadenosine + Flavodoxin semiquinone + [Formate C-acetyltransferase]-glycin-2-yl radical | cytosol | 1.97.1.4 | - | -
L-methionine:thioredoxin-disulfide S-oxidoreductase [L-methionine | H2O + L-Methionine + trdox <=> trdrd + L-Methionine (R)-S-oxide | cytosol | 1.8.4.14 | - | -
cysteine synthase (Thiosulfate) | H2S2O3 + O-Acetyl-L-serine + trdrd => Acetate + Sulfite + L-Cysteine + trdox | cytosol | 4.2.99.8, 2.5.1.47, 2.5.1.49 | - | -
thiazole phosphate synthesis (xylulose 5-phosphate), yeast-specific | Glycine + H+ + L-Cysteine + D-Xylulose5-phosphate + O-Acetyl-L-homoserine => 3 H2O + CO2 + NH3 + Pyruvate + Acetate + GABA + 4-Methyl-5--2-phosphoethyl-thiazole | cytosol | - | - | -
2'-Deoxyribonucleoside diphosphate:oxidized-thioredoxin | trdrd + Ribonucleoside diphosphate => H2O + 2'-Deoxyribonucleoside diphosphate + trdox | cytosol | 1.17.4.1 | - | -
2'-Deoxyribonucleoside triphosphate:oxydized-thioredoxin | Ribonucleoside triphosphate + trdrd => H2O + 2'-Deoxyribonucleoside triphosphate + trdox | cytosol | 1.17.4.2 | - | -
L-Histidinol:NAD+ oxidoreductase | H2O + 2 NAD + L-Histidinol => 2 NADH + 3 H+ + L-Histidine | cytosol | 1.1.1.23 | - | -
L-Histidinal:NAD+ oxidoreductase | 2 NADH + H+ + L-Histidine => H2O + 2 NAD + L-Histidinal | cytosol | 1.1.1.23 | - | -
2-Methylpropanoyl-CoA CoA-carbonylmutase | Isobutyryl-CoA <=> Butyryl-CoA | cytosol | 5.4.99.13 | - | -
sn-Glycero-3-phospho-1-inositol glycerophosphohydrolase | H2O + sn-glycero-3-Phospho-1-inositol => Glycerol-3-phosphate + L-Inositol | cytosol | 3.1.4.44, 3.1.4.46 | - | -
Phenol sulfate sulfohydrolase | H2O + Arylsulfate => Sulfate + H+ + Phenol | cytosol | 3.1.6.1 | - | -
Sulfate adenyltransferase | H2O + ATP + GTP + Sulfate => Phosphate + PPi + GDP + APS | cytosol | 2.7.7.4 | - | -
S-(5-deoxy-D-ribos-5-yl)-L-homocysteine homocysteine-lyase | H2O + S-Ribosylhomocysteine => D-Ribose + Homocysteine | cytosol | 4.4.1.21 | - | -
citrate hydro-lyase | Citrate <=> Isocitrate | cytosol | 4.2.1.3 | - | -
Lactose 6-phosphate galactohydrolase | H2O + Lactose-6-phosphate => Phosphate + H+ + LACT | cytosol | 3.2.1.23 | - | -
Lactose galactohydrolase | H2O + LACT => D-Glucose + Galactose | cytosol | 3.2.1.108, 3.2.1.23 | - | -
aldose-1-epimerase | beta D-Galactose <=> Galactose | cytosol | 5.1.3.3 | - | -
butanoate:NAD+ delta2-oxidoreductase | NADH + H+ + 2-Butenoate => NAD + Butyrate | cytosol | 1.3.1.31 | - | -
N-Acyl-O-acetylneuraminate O-acetylesterase | H2O + N-Acetyl-O-acetylneuraminate => Acetate + H+ + Neu5Ac | cytosol | 3.1.1.53 | - | -
rxn01340 | NADPH + O2 + H+ + Androstenedione => H2O + NADP + 19-Hydroxyandrostenedione | cytosol | 1.14.14.1 | - | -
Pyrimidine-5'-nucleotide phosphoribo(deoxyribo)hydrolase | H2O + Pyrimidine 5'-nucleotide => 3 H+ + ribose-5-phosphate + Pyrimidine | cytosol | 3.2.2.10 | - | -
D-Sedoheptulose-7-phosphate:thiamin diphosphate | TPP + Sedoheptulose7-phosphate <=> ribose-5-phosphate + 2-(1,2-Dihydroxyethyl)-TPP | cytosol | 2.2.1.1 | - | -
D-xylulose-5-phosphate:thiamin diphosphate | TPP + D-Xylulose5-phosphate <=> Glyceraldehyde3-phosphate + 2-(1,2-Dihydroxyethyl)-TPP | cytosol | 2.2.1.1, 2.2.1.3 | - | -
Purine nucleoside:orthophosphate ribosyltransferase | Phosphate + H+ + Nebularine <=> Purine + Ribose 1-phosphate | cytosol | 2.4.2.1 | - | -
Shikimate:NADP+ 5-oxidoreductase | NADPH + H+ + 5-Dehydroshikimate => NADP + Shikimate | cytosol | 1.1.1.25 | - | -
Allantoin amidohydrolase | H2O + Allantoin => H+ + Allantoate | cytosol | 3.5.2.5 | - | -
allantoate amidohydrolase | 2 H2O + 2 H+ + Allantoate => CO2 + 2 NH3 + Ureidoglycolate | cytosol | 3.5.3.9 | - | -
rxn01811 | NADPH + O2 + H+ + Testosterone => H2O + NADP + 19-Hydroxytestosterone | cytosol | 1.14.14.1 | - | -
5alpha-cholestan-3-one:NADP+ delta7-oxidoreductase | NADPH + H+ + Cholestenone => NADP + 5alpha-Cholestan-3-one | cytosol | 1.3.1.22 | - | -
D-O-Phosphoserine phosphohydrolase | H2O + D-O-Phosphoserine => Phosphate + H+ + D-Serine | cytosol | 3.1.3.3 | - | -